Reactions with no subsystem in Clostridium difficile NAP07
Subsystem of AGORA 1.03 Clostridium difficile NAP07, a genome-scale metabolic model of Clostridium difficile NAP07. It holds 13 reactions and 17 genes.

reaction | equation | compartment | EC | gene rule | PMID
ATPS4: ATP synthase (four protons for one ATP) | ADP [cytosol] + 4 H+ [extracellular space] + phosphate [cytosol] → ATP [cytosol] + H2O [cytosol] + 3 H+ [cytosol] | several | - | 525258.3.peg.526 and 525258.3.peg.527 and 525258.3.peg.528 and 525258.3.peg.529 and 525258.3.peg.530 and 525258.3.peg.531 and 525258.3.peg.532 and 525258.3.peg.533 and 525258.3.peg.534 and 525258.3.peg.535 | -
FDH2: formate dehydrogenase (quinone-8: 2 protons) | Formate [cytosol] + 3 H+ [cytosol] + Ubiquinone-8 [cytosol] → CO2 [cytosol] + 2 H+ [extracellular space] + Ubiquinol-8 [cytosol] | several | 1.2.2.1 | 525258.3.peg.933 | -
HYD4: hydrogen:ferredoxin oxidoreductase | Reduced ferredoxin → Oxidized ferredoxin + Hydrogen | cytosol | - | - | -
NADH5: NADH dehydrogenase (ubiquinone-8 ) | H+ + NADH + Ubiquinone-8 → NAD+ + Ubiquinol-8 | cytosol | - | 525258.3.peg.1497 or 525258.3.peg.2454 | -
NTRIR2x: nitrite Reductase (NADH) | 5 H+ + 3 NADH + Nitrite → 2 H2O + 3 NAD+ + Ammonium | cytosol | 1.7.1.15, 1.7.1.4 | 525258.3.peg.106 and 525258.3.peg.107 | -
NTRIR2y: Nitrite reductase (NADP) | 5 H+ + 3 NADPH + Nitrite → 2 H2O + 3 NADP+ + Ammonium | cytosol | 1.7.1.4 | 525258.3.peg.106 and 525258.3.peg.107 | -
biomass525 | 0.0078094 acyl carrier protein + 0.092476 Peptidoglycan polymer (n subunits) + 0.50006 L-alanine + 0.0078094 S-Adenosyl-L-methionine + 0.28827 L-argininium(1+) + 0.23468 L-asparagine + 0.23468 L-aspartate(1-) + 40.1701 ATP + 0.0078094 calcium(2+) + 0.0078094 Chloride + 0.0078094 CoA + 0.0078094 Co2+ + 0.12988 CTP + 0.0078094 Cu2+ + 0.08898 L-cysteine + 0.011747 dATP + 0.011747 dCTP + 0.011747 dGTP + DNA replication + 0.011747 dTTP + 0.0078094 FAD + 0.0078094 Fe2+ + 0.0078094 Fe3+ + 0.25601 L-glutamine + 0.25601 L-glutamate(1-) + 0.5958 Glycine + 0.2091 GTP + 34.7965 H2O + 0.092623 L-histidine + 0.28255 L-isoleucine + 0.0078094 potassium + 0.43866 L-leucine + 0.33355 L-lysinium(1+) + 0.14934 L-methionine + 0.0078094 magnesium + 0.0078094 Mn2+ + 0.0078094 NAD+ + 0.0078094 NADP+ + 0.18056 L-phenylalanine + 0.21543 L-proline + Protein biosynthesis + 0.0078094 Pyridoxal 5-phosphate + 0.0078094 Riboflavin + RNA transcription + 0.2097 L-serine + 0.0078094 sulfate + 0.24665 L-threonine + 0.055157 L-tryptophan + 0.13425 L-tyrosine + 0.092476 Undecaprenyl diphosphate + 0.14027 UTP + 0.4116 L-valine + 0.0078094 Zinc → 0.092476 Peptidoglycan polymer (n-1 subunits) + 40 ADP + 0.0078094 apoprotein + Produced biomass + 40 H+ + 39.9922 phosphate + 0.6024 Diphosphate | cytosol | - | - | -
DMSOR1: Dimethyl sulfoxide reductase (Menaquinol 8) | Dimethyl sulfoxide + Menaquinol 8 → Dimethyl sulfide + H2O + Menaquinone 8 | cytosol | - | 525258.3.peg.2828 and 525258.3.peg.2829 | -
NADH10: NADH dehydrogenase (menaquinone-8 & 0 protons) | H+ + Menaquinone 8 + NADH → Menaquinol 8 + NAD+ | cytosol | - | 525258.3.peg.1497 or 525258.3.peg.2454 | -
TMAOR1: Trimethylamine N-oxide reductase (menaquinol 8) | H+ + Menaquinol 8 + Trimethylamine N-oxide → H2O + Menaquinone 8 + trimethylamine | cytosol | - | 525258.3.peg.2828 and 525258.3.peg.2829 | -
DMSOR2: Dimethyl sulfoxide reductase (Demethylmenaquinol 8) | 2-Demethylmenaquinol 8 + Dimethyl sulfoxide → 2-Demethylmenaquinone 8 + Dimethyl sulfide + H2O | cytosol | - | 525258.3.peg.2828 and 525258.3.peg.2829 | -
NADH9: NADH dehydrogenase (demethylmenaquinone-8 & 0 protons) | 2-Demethylmenaquinone 8 + H+ + NADH → 2-Demethylmenaquinol 8 + NAD+ | cytosol | - | 525258.3.peg.1497 or 525258.3.peg.2454 | -
TMAOR2: Trimethylamine N-oxide reductase (demethylmenaquinol 8) | 2-Demethylmenaquinol 8 + H+ + Trimethylamine N-oxide → 2-Demethylmenaquinone 8 + H2O + trimethylamine | cytosol | - | 525258.3.peg.2828 and 525258.3.peg.2829 | -

Genes: 525258.3.peg.526, 525258.3.peg.527, 525258.3.peg.528, 525258.3.peg.529, 525258.3.peg.530, 525258.3.peg.531, 525258.3.peg.532, 525258.3.peg.533, 525258.3.peg.534, 525258.3.peg.535, 525258.3.peg.2828, 525258.3.peg.2829, 525258.3.peg.933, 525258.3.peg.1497, 525258.3.peg.2454, 525258.3.peg.106, 525258.3.peg.107